AGORA2 Enterococcus faecalis T8: Citric acid cycle
Organism: Enterococcus faecalis T8
5 reactions and 8 genes.

1. Citrate Lyase (CITL), EC 4.1.3.6
   Citrate -> Acetate + Oxaloacetate  (cytosol)
   Genes: EFYG_RS17700 or EFYG_RS17695 or EFYG_RS17705

2. Malate Dehydrogenase (MDH), EC 1.1.1.299, 1.1.1.37
   L-malate + NAD+ <-> H+ + NADH + Oxaloacetate  (cytosol)
   Genes: 565639.4.1932_38.peg or 565639.4.2661_38.peg

3. ITP oxaloacetate carboxy lyase adding ITP phosphoenolpyruvate forming, irreversible (OAACLi)
   ITP(3-) + Oxaloacetate -> CO2 + IDP(3-) + Phosphoenolpyruvate  (cytosol)
   Genes: WP_002359573.1 or EFYG_RS12765

4. fumarate reductase (FRD7), EC 1.3.99.1
   Fumarate + Ubiquinol-8 -> Ubiquinone-8 + Succinate  (cytosol)

5. succinate dehydrogenase (SUCD1), EC 1.3.5.2
   FAD + Succinate <-> FADH2 + Fumarate  (cytosol)
   Genes: EFYG_RS12310